Path2Models BMID000000141138: Tetracycline biosynthesis
Organism: Haloquadratum walsbyi (strain DSM 16790 / HBSQ001)
1 reaction and 1 gene.
The model assigns no subsystems; reactions are grouped by the KEGG pathway of their KEGG reaction, so a group may be only a fragment of its pathway. Arrows are two-way because the pipeline did not curate directions.

- H(+) + malonyl-CoA(5-) + ADP + phosphate <=> acetyl-CoA(4-) + ATP + bicarbonate in the intracellular. Acetyl-CoA:carbon-dioxide ligase (ADP-forming) (EC 6.4.1.2), encoded by HQ_RS09725 [HQ2906A].